One subsystem of Ps_carveme (anteakorade/fuso), a genome-scale metabolic model of an organism or community that the file does not name: 25 reactions and 2 genes.
The model file names no subsystems; reactions are grouped by the subsystem or pathway that their identifiers have in BiGG, VMH, KEGG or MetaCyc, so a group may be only a fragment of its pathway.

1. 2-acyl-glycerophospho-ethanolamine acyltransferase (n-C12:0)
   2-Acyl-sn-glycero-3-phosphoethanolamine (n-C12:0) + ATP + Dodecanoate (n-C12:0) -> AMP + Phosphatidylethanolamine (didodecanoyl, n-C12:0) + Diphosphate  (cytosol)

2. 2-acyl-glycerophospho-ethanolamine acyltransferase (n-C14:1)
   2-Acyl-sn-glycero-3-phosphoethanolamine (n-C14:1) + ATP + Tetradecenoate (n-C14:1) -> AMP + Phosphatidylethanolamine (ditetradec-7-enoyl, n-C14:1) + Diphosphate  (cytosol)

3. 2-acyl-glycerophospho-ethanolamine acyltransferase (n-C16:1)
   2-Acyl-sn-glycero-3-phosphoethanolamine (n-C16:1) + ATP + Hexadecenoate (n-C16:1) -> AMP + Phosphatidylethanolamine (dihexadec-9enoyl, n-C16:1) + Diphosphate  (cytosol)

4. 2-acyl-glycerophospho-glycerol acyltransferase (n-C14:0)
   2-Acyl-sn-glycero-3-phosphoglycerol (n-C14:0) + ATP + Tetradecanoate (n-C14:0) -> AMP + Phosphatidylglycerol (ditetradecanoyl, n-C14:0) + Diphosphate  (cytosol)

5. 2-acyl-glycerophospho-glycerol acyltransferase (n-C16:0)
   2-Acyl-sn-glycero-3-phosphoglycerol (n-C16:0) + ATP + Hexadecanoate (n-C16:0) -> AMP + Phosphatidylglycerol (dihexadecanoyl, n-C16:0) + Diphosphate  (cytosol)

6. Cardiolipin synthase (n-C16:0)
   2 Phosphatidylglycerol (dihexadecanoyl, n-C16:0) <-> Cardiolipin (tetrahexadecanoyl, n-C16:0) + Glycerol  (cytosol)
   Genes: EFM64887_1

7. CLS
   CDP-1,2-dihexadecanoylglycerol + Phosphatidylglycerol (dihexadecanoyl, n-C16:0) <-> Cardiolipin (tetrahexadecanoyl, n-C16:0) + CMP + H+  (cytosol)

8. 2-acyl-glycerophospho-glycerol acyltransferase (n-C18:0)
   2-Acyl-sn-glycero-3-phosphoglycerol (n-C18:0) + ATP + Octadecanoate (n-C18:0) -> AMP + Phosphatidylglycerol (dioctadecanoyl, n-C18:0) + Diphosphate  (cytosol)

9. 2-acyl-glycerophospho-glycerol acyltransferase (n-C18:1)
   2-Acyl-sn-glycero-3-phosphoglycerol (n-C18:1) + ATP + Octadecenoate (n-C18:1) -> AMP + Phosphatidylglycerol (dioctadec-11-enoyl, n-C18:1) + Diphosphate  (cytosol)

10. Aldose reductase (acetol)
   Acetol cytosol + H+ + NADH -> (R)-Propane-1,2-diol + NAD+  (cytosol)

11. Phospholipase A1 (phosphatidylethanolamine, n-C12:0) (periplasm)
   H2O + Phosphatidylethanolamine (didodecanoyl, n-C12:0) -> 2-Acyl-sn-glycero-3-phosphoethanolamine (n-C12:0) + Dodecanoate (n-C12:0) + H+  (periplasm)

12. Phospholipase A1 (phosphatidylethanolamine, n-C14:1) (periplasm)
   H2O + Phosphatidylethanolamine (ditetradec-7-enoyl, n-C14:1) -> 2-Acyl-sn-glycero-3-phosphoethanolamine (n-C14:1) + H+ + Tetradecenoate (n-C14:1)  (periplasm)

13. Phospholipase A1 (phosphatidylethanolamine, n-C16:1) (periplasm)
   H2O + Phosphatidylethanolamine (dihexadec-9enoyl, n-C16:1) -> 2-Acyl-sn-glycero-3-phosphoethanolamine (n-C16:1) + H+ + Hexadecenoate (n-C16:1)  (periplasm)

14. Phospholipase A1 (phosphatidylglycerol, n-C14:0) (periplasm)
   H2O + Phosphatidylglycerol (ditetradecanoyl, n-C14:0) -> 2-Acyl-sn-glycero-3-phosphoglycerol (n-C14:0) + H+ + Tetradecanoate (n-C14:0)  (periplasm)

15. Phospholipase A1 (phosphatidylglycerol, n-C16:0) (periplasm)
   H2O + Phosphatidylglycerol (dihexadecanoyl, n-C16:0) -> 2-Acyl-sn-glycero-3-phosphoglycerol (n-C16:0) + H+ + Hexadecanoate (n-C16:0)  (periplasm)

16. Phospholipase A1 (phosphatidylglycerol, n-C18:0) (periplasm)
   H2O + Phosphatidylglycerol (dioctadecanoyl, n-C18:0) -> 2-Acyl-sn-glycero-3-phosphoglycerol (n-C18:0) + H+ + Octadecanoate (n-C18:0)  (periplasm)

17. Phospholipase A1 (phosphatidylglycerol, n-C18:1) (periplasm)
   H2O + Phosphatidylglycerol (dioctadec-11-enoyl, n-C18:1) -> 2-Acyl-sn-glycero-3-phosphoglycerol (n-C18:1) + H+ + Octadecenoate (n-C18:1)  (periplasm)

18. CDP-Diacylglycerol pyrophostatase (n-C14:0), EC 3.6.1.26
   CDP-1,2-ditetradecanoylglycerol + H2O -> CMP + 2 H+ + 1,2-ditetradecanoyl-sn-glycerol 3-phosphate  (cytosol)

19. CDP-diacylglycerol synthetase (n-C14:0), EC 2.7.7.41
   CTP + H+ + 1,2-ditetradecanoyl-sn-glycerol 3-phosphate -> CDP-1,2-ditetradecanoylglycerol + Diphosphate  (cytosol)
   Genes: EFM64312_1

20. CDP-Diacylglycerol pyrophostatase (n-C16:1), EC 3.6.1.26
   CDP-1,2-dihexadec-9-enoylglycerol + H2O -> CMP + 2 H+ + 1,2-dihexadec-9-enoyl-sn-glycerol 3-phosphate  (cytosol)

21. CDP-diacylglycerol synthetase (n-C16:1), EC 2.7.7.41
   CTP + H+ + 1,2-dihexadec-9-enoyl-sn-glycerol 3-phosphate -> CDP-1,2-dihexadec-9-enoylglycerol + Diphosphate  (cytosol)
   Genes: EFM64312_1

22. CDP-Diacylglycerol pyrophostatase (n-C18:0), EC 3.6.1.26
   CDP-1,2-dioctadecanoylglycerol + H2O -> CMP + 2 H+ + 1,2-dioctadecanoyl-sn-glycerol 3-phosphate  (cytosol)

23. CDP-diacylglycerol synthetase (n-C18:0), EC 2.7.7.41
   CTP + H+ + 1,2-dioctadecanoyl-sn-glycerol 3-phosphate -> CDP-1,2-dioctadecanoylglycerol + Diphosphate  (cytosol)
   Genes: EFM64312_1

24. CDP-Diacylglycerol pyrophostatase (n-C18:1), EC 3.6.1.26
   CDP-1,2-dioctadec-11-enoylglycerol + H2O -> CMP + 2 H+ + 1,2-dioctadec-11-enoyl-sn-glycerol 3-phosphate  (cytosol)

25. CDP-diacylglycerol synthetase (n-C18:1), EC 2.7.7.41
   CTP + H+ + 1,2-dioctadec-11-enoyl-sn-glycerol 3-phosphate -> CDP-1,2-dioctadec-11-enoylglycerol + Diphosphate  (cytosol)
   Genes: EFM64312_1

Genes: EFM64887_1, EFM64312_1

Subsystem: Glycerophospholipid metabolism